Miscellaneous in Helicobacter pylori UM066
Subsystem of AGORA2 Helicobacter pylori UM066, a genome-scale metabolic model of Helicobacter pylori UM066, version 2.01. It holds 10 reactions and 14 genes.
Reactions are grouped by the subsystem they have in other AGORA2 strains.

1. Amide hydrolase (AMDH)
   Amide + H2O <=> R total + Ammonium  (cytoplasm)
   Genes: N201_RS11175

2. cyclic 2,3-diphosphoglycerate synthase (CSDPGS)
   2,3-bisphosphonato-D-glycerate(5-) + ATP + H+ <=> ADP + Cyclic 2,3-bisphospho-D-glycerate + phosphate  (cytoplasm)
   Genes: N201_RS10415

3. D-Glyceraldehyde 3-phosphate phosphatase (GLYALDPP)
   L-arginine + Glyceraldehyde 3-phosphate <=> H+ + L-N2-(2-Carboxyethyl)arginine + phosphate  (cytoplasm)
   Genes: WP_015642826.1 or N201_RS14905

4. Carboxylic Acid Dissociation (H2CO3D), EC 4.2.1.1
   CO2 + H2O <=> H+ + Bicarbonate  (cytoplasm)
   Genes: N201_RS14285 or WP_015642434.1

5. S-Adenosyl-L-Methionine:tRNA Guanine N7-Methyltransferase; (HMR_9520), EC 2.1.1.33
   tRNA-Containing-N7-Methylguanine + S-Adenosyl-L-homocysteine + H+ <=> tRNA-Guanine + S-Adenosyl-L-methionine  (cytoplasm)
   Genes: WP_015643328.1

6. alcohol:NAD+ oxidoreductase (OHNADOR)
   2-Hydroxymethylnaphthalene + NAD+ <=> 2-Naphthaldehyde + H+ + NADH  (cytoplasm)
   Genes: WP_015642509.1 or N201_RS14025

7. alcohol:NAD+ oxidoreductase (OHOR)
   1-Hydroxymethylnaphthalene + NAD+ <=> 1-Naphthaldehyde + H+ + NADH  (cytoplasm)
   Genes: N201_RS14025 or WP_015642509.1

8. primary_alcohol:NAD+ oxidoreductase (POHNADOR)
   Primary alcohol + NAD+ <=> Aldehyde + H+ + NADH  (cytoplasm)
   Genes: WP_015642509.1 or N201_RS14025

9. Peroxidase (Multiple Substrates) (PRDX), EC 1.11.1.21, 1.11.1.6, 1.11.1.7
   Hydrogen peroxide + methanol => formaldehyde + 2 H2O  (cytoplasm)
   Genes: OW489_RS04900 or N201_RS14805 or N201_RS10570 or WP_000719555.1 or WP_000961632.1

10. Secondary_alcohol:NAD+ oxidoreductase (SOHOR)
   Secondary alcohol + NAD+ <=> H+ + Ketone + NADH  (cytoplasm)
   Genes: WP_015642509.1 or N201_RS14025

Genes: N201_RS11175, N201_RS10415, WP_015642826.1, N201_RS14905, N201_RS14285, WP_015642434.1, WP_015643328.1, WP_015642509.1, N201_RS14025, OW489_RS04900, N201_RS14805, N201_RS10570, WP_000719555.1, WP_000961632.1